A KEGG organism pathway
Organism: Pseudoalteromonas sp. SM9913 (Prokaryotes > Bacteria > other Gammaproteobacteria > Pseudoalteromonas)
The steps and any description are KEGG's general ones. This genome's genes are matched to them by orthology.

Reactions:
- Succinate semialdehyde => Succinate. Succinate semialdehyde + NAD+ + H2O <=> Succinate + NADH + H+ (R00713, EC 1.2.1.16). Catalysed by succinate-semialdehyde dehydrogenase / glutarate-semialdehyde dehydrogenase: gabD (PSM_A0431), gabD (PSM_A0648).
- Succinate semialdehyde => Succinate. Succinate semialdehyde + NADP+ + H2O <=> Succinate + NADPH + H+ (R00714, EC 1.2.1.16, 1.2.1.79). Catalysed by succinate-semialdehyde dehydrogenase / glutarate-semialdehyde dehydrogenase: gabD.
- L-Glutamate <=> Ammonia + 2-Oxoglutarate. L-Glutamate + NAD+ + H2O <=> 2-Oxoglutarate + Ammonia + NADH + H+ (R00243, EC 1.4.1.2). Catalysed by glutamate dehydrogenase: PSM_A1642.
- L-Glutamate <=> Ammonia + 2-Oxoglutarate. L-Glutamate + NADP+ + H2O <=> 2-Oxoglutarate + Ammonia + NADPH + H+ (R00248, EC 1.4.1.13, 1.4.1.4). Catalysed by glutamate dehydrogenase (NADP+): gdhA (PSM_A1429); glutamate synthase (NADPH) large chain: PSM_A1802; glutamate synthase (NADPH) small chain: PSM_A1801.
- L-Glutamine + 2-Oxoglutarate => L-Glutamate. 2 L-Glutamate + NADP+ <=> L-Glutamine + 2-Oxoglutarate + NADPH + H+ (R00114, EC 1.4.1.13). Catalysed by glutamate synthase (NADPH) large chain: PSM_A1802; glutamate synthase (NADPH) small chain: PSM_A1801.
- L-Glutamate => L-Glutamine. ATP + L-Glutamate + Ammonia <=> ADP + Orthophosphate + L-Glutamine (R00253, EC 6.3.1.2). Catalysed by glutamine synthetase: glnA (PSM_A0181).
- L-Glutamine => Ammonia + L-Glutamate. L-Glutamine + H2O <=> L-Glutamate + Ammonia (R00256, EC 3.5.1.2, 6.3.5.5). Catalysed by glutaminase: PSM_A0751; carbamoyl-phosphate synthase large subunit: carB (PSM_A1787); carbamoyl-phosphate synthase small subunit: carA (PSM_A1788).
- L-Glutamine => Carbamoyl phosphate. 2 ATP + L-Glutamine + HCO3- + H2O <=> 2 ADP + Orthophosphate + L-Glutamate + Carbamoyl phosphate (R00575, EC 6.3.5.5). Catalysed by carbamoyl-phosphate synthase large subunit: carB; carbamoyl-phosphate synthase small subunit: carA.
- 2-Oxoglutaramate => 2-Oxoglutarate. 2-Oxoglutaramate + H2O <=> 2-Oxoglutarate + Ammonia (R00269, EC 3.5.1.3). Catalysed by omega-amidase: PSM_A3020.
- L-Glutamine => D-Glucosamine 6-phosphate. L-Glutamine + D-Fructose 6-phosphate <=> L-Glutamate + D-Glucosamine 6-phosphate (R00768, EC 2.6.1.16). Catalysed by glutamine---fructose-6-phosphate transaminase (isomerizing): glmS (PSM_A3094), PSM_B0133.
- L-Glutamine => 5-Phosphoribosylamine. 5-Phosphoribosylamine + Diphosphate + L-Glutamate <=> L-Glutamine + 5-Phospho-alpha-D-ribose 1-diphosphate + H2O (R01072, EC 2.4.2.14). Catalysed by amidophosphoribosyltransferase: purF (PSM_A2136).
- (S)-1-Pyrroline-5-carboxylate <=> L-Glutamate. (S)-1-Pyrroline-5-carboxylate + NAD+ + 2 H2O <=> L-Glutamate + NADH + H+ (R00707, EC 1.2.1.88). Catalysed by RHH-type transcriptional regulator, proline utilization regulon repressor / proline dehydrogenase / delta 1-pyrroline-5-carboxylate dehydrogenase: putA (PSM_A0821).
- (S)-1-Pyrroline-5-carboxylate <=> L-Glutamate. (S)-1-Pyrroline-5-carboxylate + NADP+ + 2 H2O <=> L-Glutamate + NADPH + H+ (R00708, EC 1.2.1.88). Catalysed by RHH-type transcriptional regulator, proline utilization regulon repressor / proline dehydrogenase / delta 1-pyrroline-5-carboxylate dehydrogenase: putA.
- L-Alanine <=> Pyruvate. L-Alanine + 2-Oxoglutarate <=> Pyruvate + L-Glutamate (R00258, EC 2.6.1.2). Catalysed by alanine-synthesizing transaminase: yfbQ (PSM_A1667).
- Pyruvate => L-Alanine. L-Alanine + NAD+ + H2O <=> Pyruvate + Ammonia + NADH + H+ (R00396, EC 1.4.1.1). Catalysed by alanine dehydrogenase: PSM_A1322.
- 2-Oxosuccinamate => Oxaloacetate. 2-Oxosuccinamate + H2O <=> Oxaloacetate + Ammonia (R00348, EC 3.5.1.3). Catalysed by omega-amidase: PSM_A3020.
- L-Aspartate <=> Oxaloacetate. L-Aspartate + 2-Oxoglutarate <=> Oxaloacetate + L-Glutamate (R00355, EC 2.6.1.1). Catalysed by aspartate aminotransferase: aspC (PSM_A1026).
- L-Aspartate => Oxaloacetate. L-Aspartate + H2O + Oxygen <=> Oxaloacetate + Ammonia + Hydrogen peroxide (R00357, EC 1.4.3.16). Catalysed by L-aspartate oxidase: nadB (PSM_A2342).
- L-Aspartate => L-Asparagine. ATP + L-Aspartate + Ammonia <=> AMP + Diphosphate + L-Asparagine (R00483, EC 6.3.1.1). Catalysed by aspartate--ammonia ligase: asnA (PSM_A2863).
- L-Asparagine => L-Aspartate. L-Asparagine + H2O <=> L-Aspartate + Ammonia (R00485, EC 3.5.1.1). Catalysed by L-asparaginase: ansA (PSM_A1446); L-asparaginase / beta-aspartyl-peptidase: iaaA (PSM_A1880).
- L-Aspartate <=> L-Asparagine. ATP + L-Aspartate + L-Glutamine + H2O <=> AMP + Diphosphate + L-Asparagine + L-Glutamate (R00578, EC 6.3.5.4). Catalysed by asparagine synthase (glutamine-hydrolysing): asnB (PSM_A1484).
- L-Aspartate => N6-(1,2-Dicarboxyethyl)-AMP. GTP + IMP + L-Aspartate <=> GDP + Orthophosphate + N6-(1,2-Dicarboxyethyl)-AMP (R01135, EC 6.3.4.4). Catalysed by adenylosuccinate synthase: purA (PSM_A2816).
- N6-(1,2-Dicarboxyethyl)-AMP => Fumarate. N6-(1,2-Dicarboxyethyl)-AMP <=> Fumarate + AMP (R01083, EC 4.3.2.2). Catalysed by adenylosuccinate lyase: purB (PSM_A1664).
- L-Aspartate => N-Carbamoyl-L-aspartate. Carbamoyl phosphate + L-Aspartate <=> Orthophosphate + N-Carbamoyl-L-aspartate (R01397, EC 2.1.3.2). Catalysed by aspartate carbamoyltransferase catalytic subunit: pyrB (PSM_A0832).
- L-Aspartate => N-(L-Arginino)succinate. ATP + L-Citrulline + L-Aspartate <=> AMP + Diphosphate + N-(L-Arginino)succinate (R01954, EC 6.3.4.5). Catalysed by argininosuccinate synthase: argG (PSM_A0798).
- N-(L-Arginino)succinate => Fumarate. N-(L-Arginino)succinate <=> Fumarate + L-Arginine (R01086, EC 4.3.2.1). Catalysed by argininosuccinate lyase / amino-acid N-acetyltransferase: argHA (PSM_A0799).

Compounds on the reference map, across all species:
Ammonia; Pyruvate; L-Glutamate; 2-Oxoglutarate; Oxaloacetate; L-Alanine; Succinate; L-Aspartate; L-Glutamine; Fumarate; L-Asparagine; Citrate; Carbamoyl phosphate; Succinate semialdehyde; 4-Aminobutanoate; D-Glucosamine 6-phosphate; D-Aspartate; N-Carbamoyl-L-aspartate; 2-Oxoglutaramate; N-Acetyl-L-aspartate; 2-Oxosuccinamate; 5-Phosphoribosylamine; N-(L-Arginino)succinate; N6-(1,2-Dicarboxyethyl)-AMP; (S)-1-Pyrroline-5-carboxylate; N-Acetylaspartylglutamate; beta-Citryl-L-glutamate; N-Acetylaspartylglutamylglutamate

The pathway described above: Alanine, aspartate and glutamate metabolism - Pseudoalteromonas sp. SM9913
KEGG pathway psm00250
Class: Metabolism > Amino acid metabolism

Related pathways:
- Glycolysis / Gluconeogenesis; Citrate cycle (TCA cycle); Arginine biosynthesis; Purine metabolism; Pyrimidine metabolism; Glycine, serine and threonine metabolism; Monobactam biosynthesis; Lysine biosynthesis; Arginine and proline metabolism; Histidine metabolism; beta-Alanine metabolism; Cyanoamino acid metabolism; D-Amino acid metabolism; Glutathione metabolism; Amino sugar and nucleotide sugar metabolism; Pyruvate metabolism; Glyoxylate and dicarboxylate metabolism; Butanoate metabolism; C5-Branched dibasic acid metabolism; Nicotinate and nicotinamide metabolism; Pantothenate and CoA biosynthesis; Porphyrin metabolism; Nitrogen metabolism
